KBase model GCF_000238255.3: Lysine biosynthesis
Organism: Pseudoalteromonas spongiae UST010723-006
10 reactions and 10 genes.
The model file names no subsystems; reactions are grouped by the subsystem or pathway that their identifiers have in BiGG, VMH, KEGG or MetaCyc, so a group may be only a fragment of its pathway.

- L-2-Amino-6-oxopimelate → H2O + H+ + tetrahydrodipicolinate in the cytosol. rxn03012 (EC 3.5.99.-), no gene assigned.
- H2O + Acetyl-CoA + tetrahydrodipicolinate ⇌ CoA + L-2-Acetamido-6-oxopimelate in the cytosol. Acetyl-CoA:L-2,3,4,5-tetrahydrodipicolinate N2-acetyltransferase (EC 2.3.1.89), encoded by PSPO_RS01865.
- H2O + Succinyl-CoA + tetrahydrodipicolinate ⇌ CoA + N-Succinyl-L-2-amino-6-oxopimelate in the cytosol. Succinyl-CoA:2,3,4,5-tetrahydropyridine-2,6-dicarboxylate N-succinyltransferase (EC 2.3.1.117), encoded by PSPO_RS12915 and PSPO_RS09440.
- 2-Oxoglutarate + N-Succinyl-L-2,6-diaminopimelate ⇌ L-Glutamate + N-Succinyl-L-2-amino-6-oxopimelate in the cytosol. N-Succinyl-L-2,6-diaminoheptanedioate:2-oxoglutarate amino-transferase (EC 2.6.1.17), encoded by PSPO_RS12535 and PSPO_RS17645.
- H2O + N-Succinyl-L-2,6-diaminopimelate ⇌ Succinate + LL-2,6-Diaminopimelate in the cytosol. N-Succinyl-LL-2,6-diaminoheptanedioate amidohydrolase (EC 3.5.1.18), encoded by PSPO_RS06235.
- LL-2,6-Diaminopimelate ⇌ meso-2,6-Diaminopimelate in the cytosol. LL-2,6-Diaminoheptanedioate 2-epimerase (EC 5.1.1.7), encoded by PSPO_RS00220.
- ATP + meso-2,6-Diaminopimelate + UDP-N-acetylmuramoyl-L-alanyl-D-glutamate → ADP + Phosphate + H+ + UDP-N-acetylmuramoyl-L-alanyl-D-gamma-glutamyl-meso-2-6-diaminopimelate in the cytosol. UDP-N-acetylmuramoyl-L-alanyl-D-glutamate:(L)-meso-2,6-diaminoheptanedioate gamma-ligase (ADP-forming) (EC 6.3.2.13), encoded by PSPO_RS01680.
- ATP + Ala-Ala + UDP-N-acetylmuramoyl-L-alanyl-D-gamma-glutamyl-meso-2-6-diaminopimelate → ADP + Phosphate + H+ + UDP-N-acetylmuramoyl-L-alanyl-D-glutamyl-6-carboxy-L-lysyl-D-alanyl- D-alanine in the cytosol. UDP-N-acetylmuramoyl-L-alanyl-D-glutamyl-meso-2,6-diaminoheptanedioate:D-alanyl-D-alanine ligase(ADP-forming) (EC 6.3.2.10, 6.3.2.15), no gene assigned.
- H+ + meso-2,6-Diaminopimelate → CO2 + L-Lysine in the cytosol. meso-2,6-diaminoheptanedioate carboxy-lyase (L-lysine-forming) (EC 4.1.1.20), encoded by PSPO_RS00225 and PSPO_RS12920.
- NADPH + H+ + Dihydrodipicolinate → NADP + tetrahydrodipicolinate in the cytosol. 2,3,4,5-Tetrahydrodipicolinate:NADP+ oxidoreductase (EC 1.3.1.26), no gene assigned.